Transport [c, erm] in Saccharomyces cerevisiae S288C
Subsystem of The Consensus Genome-Scale Metabolic Model of Yeast (hongzhonglu/digital_cell_course), a genome-scale metabolic model of Saccharomyces cerevisiae S288C. It holds 72 reactions and 3 genes.

1. laurate transport, cytoplasm-ER membrane (r_3508)
   laurate [cytoplasm] <-> laurate [endoplasmic reticulum membrane]

2. myristate transport, cytoplasm-ER membrane (r_3509)
   myristate [cytoplasm] <-> myristate [endoplasmic reticulum membrane]

3. palmitate transport, cytoplasm-ER membrane (r_3510)
   palmitate [cytoplasm] <-> palmitate [endoplasmic reticulum membrane]

4. palmitoleate transport, cytoplasm-ER membrane (r_3511)
   palmitoleate [cytoplasm] <-> palmitoleate [endoplasmic reticulum membrane]

5. stearate transport, cytoplasm-ER membrane (r_3512)
   stearate [cytoplasm] <-> stearate [endoplasmic reticulum membrane]

6. oleate transport, cytoplasm-ER membrane (r_3513)
   oleate [cytoplasm] <-> oleate [endoplasmic reticulum membrane]

7. malonyl-CoA transport, cytoplasm-ER membrane (r_3514)
   malonyl-CoA [cytoplasm] <-> malonyl-CoA [endoplasmic reticulum membrane]

8. lauroyl-CoA transport, cytoplasm-ER membrane (r_3515)
   lauroyl-CoA [cytoplasm] <-> lauroyl-CoA [endoplasmic reticulum membrane]

9. myristoyl-CoA transport, cytoplasm-ER membrane (r_3516)
   myristoyl-CoA [cytoplasm] <-> myristoyl-CoA [endoplasmic reticulum membrane]

10. palmitoyl-CoA transport, cytoplasm-ER membrane (r_3517)
   palmitoyl-CoA [cytoplasm] <-> palmitoyl-CoA [endoplasmic reticulum membrane]

11. palmitoleoyl-CoA transport, cytoplasm-ER membrane (r_3518)
   palmitoleoyl-CoA(4-) [cytoplasm] <-> palmitoleoyl-CoA(4-) [endoplasmic reticulum membrane]

12. stearoyl-CoA transport, cytoplasm-ER membrane (r_3519)
   stearoyl-CoA [cytoplasm] <-> stearoyl-CoA [endoplasmic reticulum membrane]

13. oleoyl-CoA transport, cytoplasm-ER membrane (r_3520)
   oleoyl-CoA [cytoplasm] <-> oleoyl-CoA [endoplasmic reticulum membrane]

14. icosanoyl-CoA transport, cytoplasm-ER membrane (r_3521)
   icosanoyl-CoA [cytoplasm] <-> icosanoyl-CoA [endoplasmic reticulum membrane]

15. docosanoyl-CoA transport, cytoplasm-ER membrane (r_3522)
   docosanoyl-CoA [cytoplasm] <-> docosanoyl-CoA [endoplasmic reticulum membrane]

16. tetracosanoyl-CoA transport, cytoplasm-ER membrane (r_3523)
   tetracosanoyl-CoA [cytoplasm] <-> tetracosanoyl-CoA [endoplasmic reticulum membrane]

17. hexacosanoyl-CoA transport, cytoplasm-ER membrane (r_3524)
   hexacosanoyl-CoA [cytoplasm] <-> hexacosanoyl-CoA [endoplasmic reticulum membrane]

18. H+ transport, cytoplasm-ER membrane (r_3525)
   H+ [cytoplasm] <-> H+ [endoplasmic reticulum membrane]

19. H2O transport, cytoplasm-ER membrane (r_3526)
   H2O [cytoplasm] <-> H2O [endoplasmic reticulum membrane]
   Genes: AQY2 or AQY1

20. CO2 transport, cytoplasm-ER membrane (r_3527)
   CO2 [cytoplasm] <-> CO2 [endoplasmic reticulum membrane]

21. coenzyme A transport, cytoplasm-ER membrane (r_3528)
   CoA [cytoplasm] <-> CoA [endoplasmic reticulum membrane]

22. NADPH transport, cytoplasm-ER membrane (r_3529)
   NADPH [cytoplasm] <-> NADPH [endoplasmic reticulum membrane]

23. NADP(+) transport, cytoplasm-ER membrane (r_3530)
   NADP(+) [cytoplasm] <-> NADP(+) [endoplasmic reticulum membrane]

24. O2 transport, cytoplasm-ER membrane (r_3531)
   oxygen [cytoplasm] <-> oxygen [endoplasmic reticulum membrane]

25. NADH transport, cytoplasm-ER membrane (r_3532)
   NADH [cytoplasm] <-> NADH [endoplasmic reticulum membrane]

26. NAD transport, cytoplasm-ER membrane (r_3533)
   NAD [cytoplasm] <-> NAD [endoplasmic reticulum membrane]

27. glycerol 3-phosphate transport, cytoplasm-ER membrane (r_3534)
   glycerol 3-phosphate [cytoplasm] <-> glycerol 3-phosphate [endoplasmic reticulum membrane]

28. dihydroxyacetone phosphate transport, cytoplasm-ER membrane (r_3535)
   dihydroxyacetone phosphate [cytoplasm] <-> dihydroxyacetone phosphate [endoplasmic reticulum membrane]

29. diphosphate transport, cytoplasm-ER membrane (r_3536)
   diphosphate [cytoplasm] <-> diphosphate [endoplasmic reticulum membrane]

30. phosphate transport, cytoplasm-ER membrane (r_3537)
   phosphate [cytoplasm] <-> phosphate [endoplasmic reticulum membrane]

31. CTP transport, cytoplasm-ER membrane (r_3538)
   CTP [cytoplasm] <-> CTP [endoplasmic reticulum membrane]

32. CDP transport, cytoplasm-ER membrane (r_3539)
   CDP [cytoplasm] <-> CDP [endoplasmic reticulum membrane]

33. CMP transport, cytoplasm-ER membrane (r_3540)
   CMP [cytoplasm] <-> CMP [endoplasmic reticulum membrane]

34. CDP-ethanolamine transport, cytoplasm-ER membrane (r_3541)
   CDP-ethanolamine [cytoplasm] <-> CDP-ethanolamine [endoplasmic reticulum membrane]

35. CDP-choline transport, cytoplasm-ER membrane (r_3542)
   CDP-choline [cytoplasm] <-> CDP-choline [endoplasmic reticulum membrane]

36. ATP transport, cytoplasm-ER membrane (r_3543)
   ATP [cytoplasm] <-> ATP [endoplasmic reticulum membrane]

37. AMP transport, cytoplasm-ER membrane (r_3544)
   AMP [cytoplasm] <-> AMP [endoplasmic reticulum membrane]

38. L-serine transport, cytoplasm-ER membrane (r_3545)
   L-serine [cytoplasm] <-> L-serine [endoplasmic reticulum membrane]
   Genes: GAP1

39. myo-inositol transport, cytoplasm-ER membrane (r_3546)
   myo-inositol [cytoplasm] <-> myo-inositol [endoplasmic reticulum membrane]

40. S-adenosyl-L-methionine transport, cytoplasm-ER membrane (r_3547)
   S-adenosyl-L-methionine [cytoplasm] <-> S-adenosyl-L-methionine [endoplasmic reticulum membrane]

41. S-adenosyl-L-homocysteine transport, cytoplasm-ER membrane (r_3548)
   S-adenosyl-L-homocysteine [cytoplasm] <-> S-adenosyl-L-homocysteine [endoplasmic reticulum membrane]

42. episterol transport, cytoplasm-ER membrane (r_3549)
   episterol [cytoplasm] <-> episterol [endoplasmic reticulum membrane]

43. fecosterol transport, cytoplasm-ER membrane (r_3550)
   fecosterol [cytoplasm] <-> fecosterol [endoplasmic reticulum membrane]

44. lanosterol transport, cytoplasm-ER membrane (r_3551)
   lanosterol [cytoplasm] <-> lanosterol [endoplasmic reticulum membrane]

45. ergosterol transport, cytoplasm-ER membrane (r_3552)
   ergosterol [cytoplasm] <-> ergosterol [endoplasmic reticulum membrane]

46. zymosterol transport, cytoplasm-ER membrane (r_3553)
   zymosterol [cytoplasm] <-> zymosterol [endoplasmic reticulum membrane]

47. diglyceride (1-16:0, 2-16:1) transport, cytoplasm-ER membrane (r_3554)
   diglyceride (1-16:0, 2-16:1) [cytoplasm] <-> diglyceride (1-16:0, 2-16:1) [endoplasmic reticulum membrane]

48. diglyceride (1-16:1, 2-16:1) transport, cytoplasm-ER membrane (r_3555)
   diglyceride (1-16:1, 2-16:1) [cytoplasm] <-> diglyceride (1-16:1, 2-16:1) [endoplasmic reticulum membrane]

49. diglyceride (1-18:0, 2-16:1) transport, cytoplasm-ER membrane (r_3556)
   diglyceride (1-18:0, 2-16:1) [cytoplasm] <-> diglyceride (1-18:0, 2-16:1) [endoplasmic reticulum membrane]

50. diglyceride (1-18:1, 2-16:1) transport, cytoplasm-ER membrane (r_3557)
   diglyceride (1-18:1, 2-16:1) [cytoplasm] <-> diglyceride (1-18:1, 2-16:1) [endoplasmic reticulum membrane]

51. diglyceride (1-16:0, 2-18:1) transport, cytoplasm-ER membrane (r_3558)
   diglyceride (1-16:0, 2-18:1) [cytoplasm] <-> diglyceride (1-16:0, 2-18:1) [endoplasmic reticulum membrane]

52. diglyceride (1-16:1, 2-18:1) transport, cytoplasm-ER membrane (r_3559)
   diglyceride (1-16:1, 2-18:1) [cytoplasm] <-> diglyceride (1-16:1, 2-18:1) [endoplasmic reticulum membrane]

53. diglyceride (1-18:0, 2-18:1) transport, cytoplasm-ER membrane (r_3560)
   diglyceride (1-18:0, 2-18:1) [cytoplasm] <-> diglyceride (1-18:0, 2-18:1) [endoplasmic reticulum membrane]

54. diglyceride (1-18:1, 2-18:1) transport, cytoplasm-ER membrane (r_3561)
   diglyceride (1-18:1, 2-18:1) [cytoplasm] <-> diglyceride (1-18:1, 2-18:1) [endoplasmic reticulum membrane]

55. 1-phosphatidyl-1D-myo-inositol (1-16:0, 2-16:1) transport, cytoplasm-ER membrane (r_3562)
   1-phosphatidyl-1D-myo-inositol (1-16:0, 2-16:1) [cytoplasm] <-> 1-phosphatidyl-1D-myo-inositol (1-16:0, 2-16:1) [endoplasmic reticulum membrane]

56. 1-phosphatidyl-1D-myo-inositol (1-16:1, 2-16:1) transport, cytoplasm-ER membrane (r_3563)
   1-phosphatidyl-1D-myo-inositol (1-16:1, 2-16:1) [cytoplasm] <-> 1-phosphatidyl-1D-myo-inositol (1-16:1, 2-16:1) [endoplasmic reticulum membrane]

57. 1-phosphatidyl-1D-myo-inositol (1-18:0, 2-16:1) transport, cytoplasm-ER membrane (r_3564)
   1-phosphatidyl-1D-myo-inositol (1-18:0, 2-16:1) [cytoplasm] <-> 1-phosphatidyl-1D-myo-inositol (1-18:0, 2-16:1) [endoplasmic reticulum membrane]

58. 1-phosphatidyl-1D-myo-inositol (1-18:1, 2-16:1) transport, cytoplasm-ER membrane (r_3565)
   1-phosphatidyl-1D-myo-inositol (1-18:1, 2-16:1) [cytoplasm] <-> 1-phosphatidyl-1D-myo-inositol (1-18:1, 2-16:1) [endoplasmic reticulum membrane]

59. 1-phosphatidyl-1D-myo-inositol (1-16:0, 2-18:1) transport, cytoplasm-ER membrane (r_3566)
   1-phosphatidyl-1D-myo-inositol (1-16:0, 2-18:1) [cytoplasm] <-> 1-phosphatidyl-1D-myo-inositol (1-16:0, 2-18:1) [endoplasmic reticulum membrane]

60. 1-phosphatidyl-1D-myo-inositol (1-16:1, 2-18:1) transport, cytoplasm-ER membrane (r_3567)
   1-phosphatidyl-1D-myo-inositol (1-16:1, 2-18:1) [cytoplasm] <-> 1-phosphatidyl-1D-myo-inositol (1-16:1, 2-18:1) [endoplasmic reticulum membrane]

61. 1-phosphatidyl-1D-myo-inositol (1-18:0, 2-18:1) transport, cytoplasm-ER membrane (r_3568)
   1-phosphatidyl-1D-myo-inositol (1-18:0, 2-18:1) [cytoplasm] <-> 1-phosphatidyl-1D-myo-inositol (1-18:0, 2-18:1) [endoplasmic reticulum membrane]

62. 1-phosphatidyl-1D-myo-inositol (1-18:1, 2-18:1) transport, cytoplasm-ER membrane (r_3569)
   1-phosphatidyl-1D-myo-inositol (1-18:1, 2-18:1) [cytoplasm] <-> 1-phosphatidyl-1D-myo-inositol (1-18:1, 2-18:1) [endoplasmic reticulum membrane]

63. sn-glycero-3-phosphocholine transport, ER membrane-cytoplasm (r_3570)
   sn-glycero-3-phosphocholine [endoplasmic reticulum membrane] <-> sn-glycero-3-phosphocholine [cytoplasm]

64. ergosterol ester transport, ER membrane-cytoplasm (r_3973)
   ergosterol ester backbone [endoplasmic reticulum membrane] <-> ergosterol ester backbone [cytoplasm]
   Note: pseudo-reaction part of the SLIMEr formalism (PR #112); units in mg/gDWh

65. phosphatidyl-L-serine transport, ER membrane-cytoplasm (r_3987)
   phosphatidyl-L-serine backbone [endoplasmic reticulum membrane] <-> phosphatidyl-L-serine backbone [cytoplasm]
   Note: pseudo-reaction part of the SLIMEr formalism (PR #112); units in mg/gDWh

66. phosphatidylcholine transport, ER membrane-cytoplasm (r_3996)
   phosphatidylcholine backbone [endoplasmic reticulum membrane] <-> phosphatidylcholine backbone [cytoplasm]
   Note: pseudo-reaction part of the SLIMEr formalism (PR #112); units in mg/gDWh

67. phosphatidylethanolamine transport, ER membrane-cytoplasm (r_4005)
   phosphatidylethanolamine backbone [endoplasmic reticulum membrane] <-> phosphatidylethanolamine backbone [cytoplasm]
   Note: pseudo-reaction part of the SLIMEr formalism (PR #112); units in mg/gDWh

68. triglyceride transport, ER membrane-cytoplasm (r_4038)
   triglyceride backbone [endoplasmic reticulum membrane] <-> triglyceride backbone [cytoplasm]
   Note: pseudo-reaction part of the SLIMEr formalism (PR #112); units in mg/gDWh

69. phosphatidate transport (r_4057)
   phosphatidate backbone [endoplasmic reticulum membrane] -> phosphatidate backbone [cytoplasm]
   Note: pseudo-reaction part of the SLIMEr formalism (PR #112); units in mg/gDWh

70. diglyceride transport (r_4058)
   diglyceride backbone [endoplasmic reticulum membrane] -> diglyceride backbone [cytoplasm]
   Note: pseudo-reaction part of the SLIMEr formalism (PR #112); units in mg/gDWh

71. sn-2-acyl-1-lysophosphatidylinositol transport (r_4059)
   sn-2-acyl-1-lysophosphatidylinositol backbone [endoplasmic reticulum membrane] -> sn-2-acyl-1-lysophosphatidylinositol backbone [cytoplasm]
   Note: pseudo-reaction part of the SLIMEr formalism (PR #112); units in mg/gDWh

72. ATP transport (r_4624), EC 2.7.4.6
   ATP [cytoplasm] + ADP [endoplasmic reticulum membrane] <-> ADP [cytoplasm] + ATP [endoplasmic reticulum membrane]
   Note: added after Gapfilling (PR #185); rhea:34999; unknown transporter